Nitrotoluene degradation in Streptococcus mutans UA159
Subsystem of 210007.7 (emmamglass/PATHGENN), a genome-scale metabolic model of Streptococcus mutans UA159. It holds 3 reactions and 3 genes.
The model file names no subsystems; reactions are grouped by the subsystem or pathway that their identifiers have in BiGG, VMH, KEGG or MetaCyc, so a group may be only a fragment of its pathway.
Gene identifiers with a prefix, such as grs:C7S20_18170, appear to be sequence matches in KEGG and can belong to other species.

1. rxn07804 (rxn07804_c), EC 1.-.-.-
   Trinitrotoluene + 2 NADPH + 2 H+ <=> 4-Hydroxylamino-2,6-dinitrotoluene + H2O + 2 NADP  (cytosol)
   Genes: grs:C7S20_18170 or caph:CGC49_06600 or mpl:Mpal_1679

2. rxn07807 (rxn07807_c), EC 1.-.-.-
   2 NADH + 2 H+ + Trinitrotoluene <=> H2O + 2 NAD + 4-Hydroxylamino-2,6-dinitrotoluene  (cytosol)
   Genes: grs:C7S20_18170 or caph:CGC49_06600 or mpl:Mpal_1679

3. rxn07832 (rxn07832_c), EC 1.-.-.-
   2 NADH + 2 H+ + Trinitrotoluene <=> 2-Hydroxylamino-4,6-dinitrotoluene + H2O + 2 NAD  (cytosol)
   Genes: grs:C7S20_18170 or caph:CGC49_06600 or mpl:Mpal_1679

Genes: grs:C7S20_18170, caph:CGC49_06600, mpl:Mpal_1679